Biosynthesis of cofactors - Bacillus spizizenii T30 (part 1 of 2)
KEGG pathway bit01240
Organism: Bacillus spizizenii T30 (Prokaryotes > Bacteria > Bacilli > Bacillus)
Genes are placed on KEGG's reference pathway by orthology. The organism may not use every step.
Class: Pathway map

Menaquinone biosynthesis, chorismate (+ polyprenyl-PP) => menaquinol (module M00116, complete in this genome)
(1) Chorismate <=> Isochorismate (R01717, EC 5.4.4.2). Catalysed by menaquinone-specific isochorismate synthase: BIS30_04805.
(2) Isochorismate => 2-Succinyl-5-enolpyruvyl-6-hydroxy-3-cyclohexene-1-carboxylate. Isochorismate + 2-Oxoglutarate <=> 2-Succinyl-5-enolpyruvyl-6-hydroxy-3-cyclohexene-1-carboxylate + CO2 (R08165, EC 2.2.1.9). Catalysed by 2-succinyl-5-enolpyruvyl-6-hydroxy-3-cyclohexene-1-carboxylate synthase: BIS30_04800.
(3) 2-Succinyl-5-enolpyruvyl-6-hydroxy-3-cyclohexene-1-carboxylate => (1R,6R)-6-Hydroxy-2-succinylcyclohexa-2,4-diene-1-carboxylate. 2-Succinyl-5-enolpyruvyl-6-hydroxy-3-cyclohexene-1-carboxylate <=> (1R,6R)-6-Hydroxy-2-succinylcyclohexa-2,4-diene-1-carboxylate + Pyruvate (R08166, EC 4.2.99.20). Catalysed by 2-succinyl-6-hydroxy-2,4-cyclohexadiene-1-carboxylate synthase: BIS30_04795.
(4) (1R,6R)-6-Hydroxy-2-succinylcyclohexa-2,4-diene-1-carboxylate => 2-Succinylbenzoate. 2-Succinylbenzoate + H2O <=> (1R,6R)-6-Hydroxy-2-succinylcyclohexa-2,4-diene-1-carboxylate (R04031, EC 4.2.1.113). Catalysed by o-succinylbenzoate synthase: BIS30_04780.
(5) 2-Succinylbenzoate => 2-Succinylbenzoyl-CoA. ATP + 2-Succinylbenzoate + CoA <=> AMP + Diphosphate + 2-Succinylbenzoyl-CoA (R04030, EC 6.2.1.26). Catalysed by o-succinylbenzoate---CoA ligase: BIS30_04785.
(6) 2-Succinylbenzoyl-CoA => 1,4-Dihydroxy-2-naphthoyl-CoA. 2-Succinylbenzoyl-CoA <=> 1,4-Dihydroxy-2-naphthoyl-CoA + H2O (R07263, EC 4.1.3.36). Catalysed by naphthoate synthase: BIS30_04790.
(7) 1,4-Dihydroxy-2-naphthoyl-CoA => 1,4-Dihydroxy-2-naphthoate. 1,4-Dihydroxy-2-naphthoyl-CoA + H2O <=> 1,4-Dihydroxy-2-naphthoate + CoA (R07262, EC 3.1.2.28). Catalysed by 1,4-dihydroxy-2-naphthoyl-CoA hydrolase: BIS30_05370.
(8) 1,4-Dihydroxy-2-naphthoate + all-trans-Polyprenyl diphosphate => Demethylmenaquinol. all-trans-Polyprenyl diphosphate + 1,4-Dihydroxy-2-naphthoate <=> Demethylmenaquinol + Diphosphate + CO2 (R10757, EC 2.5.1.74). Catalysed by 1,4-dihydroxy-2-naphthoate polyprenyltransferase: BIS30_09015.
(9) Demethylmenaquinol => Menaquinol. Demethylmenaquinol + S-Adenosyl-L-methionine <=> Menaquinol + S-Adenosyl-L-homocysteine (R09736, EC 2.1.1.163). Catalysed by demethylmenaquinone methyltransferase / 2-methoxy-6-polyprenyl-1,4-benzoquinol methylase: BIS30_01025.

Heme biosynthesis, bacteria, glutamyl-tRNA => coproporphyrin III => heme (module M00926, complete in this genome)
(1) L-Glutamyl-tRNA(Glu) => (S)-4-Amino-5-oxopentanoate. L-Glutamyl-tRNA(Glu) + NADPH + H+ <=> (S)-4-Amino-5-oxopentanoate + tRNA(Glu) + NADP+ (R04109, EC 1.2.1.70). Catalysed by glutamyl-tRNA reductase: BIS30_03490.
(2) (S)-4-Amino-5-oxopentanoate => 5-Aminolevulinate. 5-Aminolevulinate <=> (S)-4-Amino-5-oxopentanoate (R02272, EC 5.4.3.8). Catalysed by glutamate-1-semialdehyde 2,1-aminomutase: BIS30_03465, BIS30_14935.
(3) 5-Aminolevulinate => Porphobilinogen. 2 5-Aminolevulinate <=> Porphobilinogen + 2 H2O (R00036, EC 4.2.1.24). Catalysed by porphobilinogen synthase: BIS30_03470.
(4) Porphobilinogen => Hydroxymethylbilane. 4 Porphobilinogen + H2O <=> Hydroxymethylbilane + 4 Ammonia (R00084, EC 2.5.1.61). Catalysed by hydroxymethylbilane synthase: BIS30_03480.
(5) Hydroxymethylbilane => Uroporphyrinogen III. Hydroxymethylbilane <=> Uroporphyrinogen III + H2O (R03165, EC 4.2.1.75). Catalysed by uroporphyrinogen-III synthase: BIS30_03475, BIS30_16850; uroporphyrinogen III methyltransferase / synthase: BIS30_12185.
(6) Uroporphyrinogen III => Coproporphyrinogen III. Uroporphyrinogen III <=> Coproporphyrinogen III + 4 CO2 (R03197, EC 4.1.1.37). Catalysed by uroporphyrinogen decarboxylase: BIS30_15765.
(7) Coproporphyrinogen III => Coproporphyrin III. Coproporphyrinogen III + 3 Oxygen <=> Coproporphyrin III + 3 Hydrogen peroxide (R04178, EC 1.3.3.15). Catalysed by protoporphyrinogen/coproporphyrinogen III oxidase: BIS30_15775.
(8) Coproporphyrin III => Fe-coproporphyrin III. Fe-coproporphyrin III + 2 H+ <=> Coproporphyrin III + Fe2+ (R11329, EC 4.99.1.9). Catalysed by protoporphyrin/coproporphyrin ferrochelatase: BIS30_15770.
(9) Fe-coproporphyrin III => Heme. Fe-coproporphyrin III + 2 Hydrogen peroxide <=> Heme + 2 CO2 + 4 H2O (R11522, EC 1.3.98.5). Catalysed by hydrogen peroxide-dependent heme synthase: BIS30_08550.

Siroheme biosynthesis, glutamyl-tRNA => siroheme (module M00846, complete in this genome)
(1) L-Glutamyl-tRNA(Glu) => (S)-4-Amino-5-oxopentanoate. Reaction R04109 (BIS30_03490), as in step 1 of module M00926.
(2) (S)-4-Amino-5-oxopentanoate => 5-Aminolevulinate. Reaction R02272 (BIS30_03465, BIS30_14935), as in step 2 of module M00926.
(3) 5-Aminolevulinate => Porphobilinogen. Reaction R00036 (BIS30_03470), as in step 3 of module M00926.
(4) Porphobilinogen => Hydroxymethylbilane. Reaction R00084 (BIS30_03480), as in step 4 of module M00926.
(5) Hydroxymethylbilane => Uroporphyrinogen III. Reaction R03165 (BIS30_03475, BIS30_16850, BIS30_12185), as in step 5 of module M00926.
(6) Uroporphyrinogen III => Precorrin 2. 2 S-Adenosyl-L-methionine + Uroporphyrinogen III <=> 2 S-Adenosyl-L-homocysteine + Precorrin 2 (R03194, EC 2.1.1.107). Catalysed by uroporphyrin-III C-methyltransferase: BIS30_18650; uroporphyrinogen III methyltransferase / synthase: BIS30_12185.
(7) Precorrin 2 => Sirohydrochlorin. Precorrin 2 + NAD+ <=> Sirohydrochlorin + NADH + H+ (R03947, EC 1.3.1.76). Catalysed by precorrin-2 dehydrogenase: BIS30_18660.
(8) Sirohydrochlorin => Siroheme. Siroheme + 2 H+ <=> Fe2+ + Sirohydrochlorin (R02864, EC 4.99.1.4). Catalysed by sirohydrochlorin ferrochelatase: BIS30_18655.

Tetrahydrofolate biosynthesis, GTP => THF (module M00126, complete in this genome)
(1) GTP => Formamidopyrimidine nucleoside triphosphate. GTP + H2O <=> Formamidopyrimidine nucleoside triphosphate (R00428, EC 3.5.4.16). Catalysed by GTP cyclohydrolase IA: BIS30_01040; GTP cyclohydrolase IB: BIS30_12215.
(2) Formamidopyrimidine nucleoside triphosphate => 2,5-Diaminopyrimidine nucleoside triphosphate. Formamidopyrimidine nucleoside triphosphate + H2O <=> 2,5-Diaminopyrimidine nucleoside triphosphate + Formate (R05046, EC 3.5.4.16). Catalysed by GTP cyclohydrolase IA: BIS30_01040; GTP cyclohydrolase IB: BIS30_12215.
(3) 2,5-Diaminopyrimidine nucleoside triphosphate <=> 2,5-Diamino-6-(5'-triphosphoryl-3',4'-trihydroxy-2'-oxopentyl)-amino-4-oxopyrimidine (R05048, EC 3.5.4.16). Catalysed by GTP cyclohydrolase IA: BIS30_01040; GTP cyclohydrolase IB: BIS30_12215.
(4) 2,5-Diamino-6-(5'-triphosphoryl-3',4'-trihydroxy-2'-oxopentyl)-amino-4-oxopyrimidine => 7,8-Dihydroneopterin 3'-triphosphate. 7,8-Dihydroneopterin 3'-triphosphate + H2O <=> 2,5-Diamino-6-(5'-triphosphoryl-3',4'-trihydroxy-2'-oxopentyl)-amino-4-oxopyrimidine (R04639, EC 3.5.4.16). Catalysed by GTP cyclohydrolase IA: BIS30_01040; GTP cyclohydrolase IB: BIS30_12215.
(5) 7,8-Dihydroneopterin 3'-triphosphate => Dihydroneopterin phosphate. Reaction R04638. No gene is listed for this step.
(6) Dihydroneopterin phosphate => 7,8-Dihydroneopterin. Reaction R04621. No gene is listed for this step.
  Alternative to steps 5-6: 7,8-Dihydroneopterin 3'-triphosphate => 7,8-Dihydroneopterin. 7,8-Dihydroneopterin 3'-triphosphate + 3 H2O <=> 7,8-Dihydroneopterin + 3 Orthophosphate (R04620, EC 3.1.3.1). Catalysed by alkaline phosphatase: BIS30_13470, BIS30_15395; alkaline phosphatase D: BIS30_11855.
(7) 7,8-Dihydroneopterin => 6-(Hydroxymethyl)-7,8-dihydropterin. 7,8-Dihydroneopterin <=> Glycolaldehyde + 6-(Hydroxymethyl)-7,8-dihydropterin (R03504, EC 4.1.2.25). Catalysed by 7,8-dihydroneopterin aldolase/epimerase/oxygenase: BIS30_10815.
(8) 6-(Hydroxymethyl)-7,8-dihydropterin => 6-Hydroxymethyl-7,8-dihydropterin diphosphate. ATP + 6-(Hydroxymethyl)-7,8-dihydropterin <=> AMP + 6-Hydroxymethyl-7,8-dihydropterin diphosphate (R03503, EC 2.7.6.3). Catalysed by 2-amino-4-hydroxy-6-hydroxymethyldihydropteridine diphosphokinase: BIS30_10820.
(9) From the product of step 7: 6-(Hydroxymethyl)-7,8-dihydropterin => Dihydropteroate. 6-(Hydroxymethyl)-7,8-dihydropterin + 4-Aminobenzoate <=> Dihydropteroate + H2O (R03066, EC 2.5.1.15). Catalysed by dihydropteroate synthase: BIS30_10810.
(10) From the product of step 8: 6-Hydroxymethyl-7,8-dihydropterin diphosphate => Dihydropteroate. 6-Hydroxymethyl-7,8-dihydropterin diphosphate + 4-Aminobenzoate <=> Diphosphate + Dihydropteroate (R03067, EC 2.5.1.15). Catalysed by dihydropteroate synthase: BIS30_10810.
(11) Dihydropteroate => Dihydrofolate. ATP + Dihydropteroate + L-Glutamate <=> ADP + Orthophosphate + Dihydrofolate (R02237, EC 6.3.2.12, 6.3.2.17). Catalysed by dihydrofolate synthase / folylpolyglutamate synthase: BIS30_03440.
(12) Dihydrofolate <=> Tetrahydrofolate. Tetrahydrofolate + NAD+ <=> Dihydrofolate + NADH + H+ (R00936, EC 1.5.1.3). Catalysed by dihydrofolate reductase: BIS30_00535. Alternatively: Tetrahydrofolate + NADP+ <=> Dihydrofolate + NADPH + H+ (R00939, EC 1.5.1.3). Catalysed by dihydrofolate reductase: BIS30_00535.

Pyrimidine ribonucleotide biosynthesis, UMP => UDP/UTP,CDP/CTP (module M00052, complete in this genome)
(1) UMP <=> UDP. ATP + UMP <=> ADP + UDP (R00158, EC 2.7.4.22). Catalysed by uridylate kinase: pyrH (BIS30_19115).
(2) UDP <=> UTP. ATP + UDP <=> ADP + UTP (R00156, EC 2.7.4.6). Catalysed by nucleoside-diphosphate kinase: BIS30_01015.
(3) UTP => CTP. ATP + UTP + Ammonia <=> ADP + Orthophosphate + CTP (R00571, EC 6.3.4.2). Catalysed by CTP synthase: BIS30_08300. Alternatively: ATP + UTP + L-Glutamine + H2O <=> ADP + Orthophosphate + CTP + L-Glutamate (R00573, EC 6.3.4.2). Catalysed by CTP synthase: BIS30_08300.
(4) CTP <=> CDP. ATP + CDP <=> ADP + CTP (R00570, EC 2.7.4.6). Catalysed by nucleoside-diphosphate kinase: BIS30_01015.

Pantothenate biosynthesis, valine/L-aspartate => pantothenate (module M00119, complete in this genome)
(1) L-Valine <=> 3-Methyl-2-oxobutanoic acid. L-Valine + 2-Oxoglutarate <=> 3-Methyl-2-oxobutanoic acid + L-Glutamate (R01214, EC 2.6.1.42). Catalysed by branched-chain amino acid aminotransferase: BIS30_09055, BIS30_11730.
(2) 3-Methyl-2-oxobutanoic acid => 2-Dehydropantoate. 5,10-Methylenetetrahydrofolate + 3-Methyl-2-oxobutanoic acid + H2O <=> Tetrahydrofolate + 2-Dehydropantoate (R01226, EC 2.1.2.11). Catalysed by 3-methyl-2-oxobutanoate hydroxymethyltransferase: BIS30_00860.
(3) 2-Dehydropantoate => (R)-Pantoate. (R)-Pantoate + NADP+ <=> 2-Dehydropantoate + NADPH + H+ (R02472, EC 1.1.1.169). Catalysed by 2-dehydropantoate 2-reductase: BIS30_18030, BIS30_18380.
(4) New starting compound: L-Aspartate => beta-Alanine. L-Aspartate <=> beta-Alanine + CO2 (R00489, EC 4.1.1.11). Catalysed by aspartate 1-decarboxylase: BIS30_00850.
(5) (R)-Pantoate + beta-Alanine => Pantothenate. ATP + (R)-Pantoate + beta-Alanine <=> AMP + Diphosphate + Pantothenate (R02473, EC 6.3.2.1). Catalysed by pantoate--beta-alanine ligase: BIS30_00855.

Coenzyme A biosynthesis, pantothenate => CoA (module M00120, complete in this genome)
(1) Pantothenate => D-4'-Phosphopantothenate. ATP + Pantothenate <=> ADP + D-4'-Phosphopantothenate (R03018, EC 2.7.1.33). Catalysed by type I pantothenate kinase: BIS30_01575; type III pantothenate kinase: BIS30_10775.
(2) D-4'-Phosphopantothenate => (R)-4'-Phosphopantothenoyl-L-cysteine. CTP + D-4'-Phosphopantothenate + L-Cysteine <=> CMP + Diphosphate + (R)-4'-Phosphopantothenoyl-L-cysteine (R04231, EC 6.3.2.5). Catalysed by phosphopantothenoylcysteine decarboxylase / phosphopantothenate---cysteine ligase: BIS30_18695.
(3) (R)-4'-Phosphopantothenoyl-L-cysteine => Pantetheine 4'-phosphate. (R)-4'-Phosphopantothenoyl-L-cysteine <=> Pantetheine 4'-phosphate + CO2 (R03269, EC 4.1.1.36). Catalysed by phosphopantothenoylcysteine decarboxylase / phosphopantothenate---cysteine ligase: BIS30_18695.
(4) Pantetheine 4'-phosphate => Dephospho-CoA. ATP + Pantetheine 4'-phosphate <=> Diphosphate + Dephospho-CoA (R03035, EC 2.7.7.3). Catalysed by pantetheine-phosphate adenylyltransferase: BIS30_18335.
(5) Dephospho-CoA => CoA. ATP + Dephospho-CoA <=> ADP + CoA (R00130, EC 2.7.1.24). Catalysed by dephospho-CoA kinase: BIS30_03960.

Biotin biosynthesis, pimeloyl-ACP/CoA => biotin (module M00123, complete in this genome)
(1) Pimeloyl-[acyl-carrier protein] => 8-Amino-7-oxononanoate. Pimeloyl-[acyl-carrier protein] + L-Alanine <=> 8-Amino-7-oxononanoate + Acyl-carrier protein + CO2 (R10124, EC 2.3.1.47). Catalysed by 8-amino-7-oxononanoate synthase: BIS30_04480.
(2) New starting compound: Pimeloyl-CoA => 8-Amino-7-oxononanoate. Pimeloyl-CoA + L-Alanine <=> 8-Amino-7-oxononanoate + CoA + CO2 (R03210, EC 2.3.1.47). Catalysed by 8-amino-7-oxononanoate synthase: BIS30_04480.
(3) 8-Amino-7-oxononanoate => 7,8-Diaminononanoate. Reaction R03231. No gene is listed for this step.
  Alternative to step 3: 8-Amino-7-oxononanoate => 7,8-Diaminononanoate. L-Lysine + 8-Amino-7-oxononanoate <=> L-2-Aminoadipate 6-semialdehyde + 7,8-Diaminononanoate (R10699, EC 2.6.1.105). Catalysed by lysine---8-amino-7-oxononanoate aminotransferase: BIS30_04485.
(4) 7,8-Diaminononanoate => Dethiobiotin. ATP + 7,8-Diaminononanoate + CO2 <=> ADP + Orthophosphate + Dethiobiotin (R03182, EC 6.3.3.3). Catalysed by dethiobiotin synthetase: BIS30_04475.
(5) Dethiobiotin => Biotin. Dethiobiotin + Sulfur donor + 2 S-Adenosyl-L-methionine + 2 e- + 2 H+ <=> Biotin + 2 L-Methionine + 2 5'-Deoxyadenosine (R01078, EC 2.8.1.6). Catalysed by biotin synthase: BIS30_04470.

Molybdenum cofactor biosynthesis, GTP => molybdenum cofactor (module M00880, complete in this genome)
(1) GTP => (8S)-3',8-Cyclo-7,8-dihydroguanosine 5'-triphosphate. GTP + S-Adenosyl-L-methionine + Reduced acceptor <=> (8S)-3',8-Cyclo-7,8-dihydroguanosine 5'-triphosphate + 5'-Deoxyadenosine + L-Methionine + Acceptor (R09394, EC 4.1.99.22). Catalysed by GTP 3',8-cyclase: BIS30_08065.
(2) (8S)-3',8-Cyclo-7,8-dihydroguanosine 5'-triphosphate => Precursor Z. (8S)-3',8-Cyclo-7,8-dihydroguanosine 5'-triphosphate + H2O <=> Precursor Z + Diphosphate (R11372, EC 4.6.1.17). Catalysed by cyclic pyranopterin monophosphate synthase: BIS30_13610.
(3) Precursor Z => Molybdopterin. Precursor Z + 2 Thiocarboxy-[sulfur-carrier protein] <=> Molybdopterin + 2 Sulfur-carrier protein (R09395, EC 2.8.1.12). Catalysed by molybdopterin synthase catalytic subunit: BIS30_17950.
(4) Molybdopterin => Adenylated molybdopterin. ATP + Molybdopterin <=> Diphosphate + Adenylated molybdopterin (R09726, EC 2.7.7.75). Catalysed by molybdopterin adenylyltransferase: BIS30_04110.
(5) Adenylated molybdopterin => Molybdoenzyme molybdenum cofactor. Adenylated molybdopterin + Molybdate <=> Molybdoenzyme molybdenum cofactor + AMP + H2O (R09735, EC 2.10.1.1). Catalysed by molybdopterin molybdotransferase: BIS30_17940.

Adenine ribonucleotide biosynthesis, IMP => ADP,ATP (module M00049, complete in this genome)
(1) IMP => N6-(1,2-Dicarboxyethyl)-AMP. GTP + IMP + L-Aspartate <=> GDP + Orthophosphate + N6-(1,2-Dicarboxyethyl)-AMP (R01135, EC 6.3.4.4). Catalysed by adenylosuccinate synthase: BIS30_10075.
(2) N6-(1,2-Dicarboxyethyl)-AMP => AMP. N6-(1,2-Dicarboxyethyl)-AMP <=> Fumarate + AMP (R01083, EC 4.3.2.2). Catalysed by adenylosuccinate lyase: BIS30_13825.
(3) AMP => ADP. ATP + AMP <=> 2 ADP (R00127, EC 2.7.4.3). Catalysed by adenylate kinase: BIS30_11135.
(4) ADP => ATP. ATP + NDP <=> ADP + Nucleoside triphosphate (R00331, EC 2.7.4.6). Catalysed by nucleoside-diphosphate kinase: BIS30_01015.

Lipoic acid biosynthesis, animals and bacteria, octanoyl-ACP => dihydrolipoyl-H => dihydrolipoyl-E2 (module M00883, complete in this genome)
(1) Octanoyl-[acp] => [Glycine cleavage system H]-N6-octanoyl-L-lysine. Octanoyl-[acp] + Glycine cleavage system H <=> [Glycine cleavage system H]-N6-octanoyl-L-lysine + Acyl-carrier protein (R12428, EC 2.3.1.181). Catalysed by lipoyl(octanoyl) transferase: BIS30_01995.
(2) [Glycine cleavage system H]-N6-octanoyl-L-lysine => Dihydrolipoylprotein. [Glycine cleavage system H]-N6-octanoyl-L-lysine + [Fe-S] cluster scaffold protein carrying a [4Fe-4S]2+ cluster + 2 S-Adenosyl-L-methionine + 2 Reduced [2Fe-2S] ferredoxin + 8 H+ <=> Dihydrolipoylprotein + [Fe-S] cluster scaffold protein + 2 Hydrogen sulfide + 4 Fe2+ + 2 L-Methionine + 2 5'-Deoxyadenosine + 2 Oxidized [2Fe-2S] ferredoxin (R12424, EC 2.8.1.8). Catalysed by lipoyl synthase: BIS30_05725.
(3) Dihydrolipoylprotein => Enzyme N6-(dihydrolipoyl)lysine. Dihydrolipoylprotein + Lipoyl-carrier protein E2 <=> Glycine cleavage system H + Enzyme N6-(dihydrolipoyl)lysine (R12432, EC 2.3.1.204). Catalysed by lipoyl-[GcvH]:protein N-lipoyltransferase: BIS30_08535.

Heme biosynthesis, plants and bacteria, glutamate => heme (module M00121, partly present)
(1) L-Glutamate => L-Glutamyl-tRNA(Glu). tRNA(Glu) + L-Glutamate + ATP <=> L-Glutamyl-tRNA(Glu) + Diphosphate + AMP (R05578, EC 6.1.1.24). Catalysed by nondiscriminating glutamyl-tRNA synthetase: BIS30_10905.
(2) L-Glutamyl-tRNA(Glu) => (S)-4-Amino-5-oxopentanoate. Reaction R04109 (BIS30_03490), as in step 1 of module M00926.
(3) (S)-4-Amino-5-oxopentanoate => 5-Aminolevulinate. Reaction R02272 (BIS30_03465, BIS30_14935), as in step 2 of module M00926.
(4) 5-Aminolevulinate => Porphobilinogen. Reaction R00036 (BIS30_03470), as in step 3 of module M00926.
(5) Porphobilinogen => Hydroxymethylbilane. Reaction R00084 (BIS30_03480), as in step 4 of module M00926.
(6) Hydroxymethylbilane => Uroporphyrinogen III. Reaction R03165 (BIS30_03475, BIS30_16850, BIS30_12185), as in step 5 of module M00926.
(7) Uroporphyrinogen III => Coproporphyrinogen III. Reaction R03197 (BIS30_15765), as in step 6 of module M00926.
(8) Coproporphyrinogen III => Protoporphyrinogen IX. Coproporphyrinogen III + 2 S-Adenosyl-L-methionine <=> Protoporphyrinogen IX + 2 CO2 + 2 L-Methionine + 2 5'-Deoxyadenosine (R06895, EC 1.3.98.3). Catalysed by oxygen-independent coproporphyrinogen III oxidase: BIS30_02490, BIS30_15610.
(9) Protoporphyrinogen IX => Protoporphyrin. Protoporphyrinogen IX + 3 Oxygen <=> Protoporphyrin + 3 Hydrogen peroxide (R03222, EC 1.3.3.4). Catalysed by protoporphyrinogen/coproporphyrinogen III oxidase: BIS30_15775.
(10) Protoporphyrin => Heme. Protoporphyrin + Fe2+ <=> Heme + 2 H+ (R00310, EC 4.98.1.1). Catalysed by protoporphyrin/coproporphyrin ferrochelatase: BIS30_15770.

Pimeloyl-ACP biosynthesis, BioC-BioH pathway, malonyl-ACP => pimeloyl-ACP (module M00572, partly present)
(1) Malonyl-[acyl-carrier protein] => Malonyl-[acp] methyl ester. Reaction R09543. No gene is listed for this step.
(2) Malonyl-[acp] methyl ester => 3-Ketoglutaryl-[acp] methyl ester. Malonyl-[acp] methyl ester + Malonyl-[acyl-carrier protein] <=> 3-Ketoglutaryl-[acp] methyl ester + CO2 + Acyl-carrier protein (R10115, EC 2.3.1.179). Catalysed by 3-oxoacyl-[acyl-carrier-protein] synthase II: BIS30_16365.
(3) 3-Ketoglutaryl-[acp] methyl ester => 3-Hydroxyglutaryl-[acp] methyl ester. 3-Ketoglutaryl-[acp] methyl ester + NADPH + H+ <=> 3-Hydroxyglutaryl-[acp] methyl ester + NADP+ (R10116, EC 1.1.1.100). Catalysed by 3-oxoacyl-[acyl-carrier protein] reductase: BIS30_02750, fabG (BIS30_04090), BIS30_06055, BIS30_06415, BIS30_18800, fabG (BIS30_19290).
(4) 3-Hydroxyglutaryl-[acp] methyl ester => Enoylglutaryl-[acp] methyl ester. 3-Hydroxyglutaryl-[acp] methyl ester <=> Enoylglutaryl-[acp] methyl ester + H2O (R10117, EC 4.2.1.59). Catalysed by 3-hydroxyacyl-[acyl-carrier-protein] dehydratase: BIS30_07875, BIS30_12600.
(5) Enoylglutaryl-[acp] methyl ester => Glutaryl-[acp] methyl ester. Enoylglutaryl-[acp] methyl ester + NADPH + H+ <=> Glutaryl-[acp] methyl ester + NADP+ (R10118, EC 1.3.1.10). Catalysed by enoyl-[acyl-carrier protein] reductase I: BIS30_16565.
(6) Glutaryl-[acp] methyl ester => 3-Ketopimeloyl-[acp] methyl ester. Glutaryl-[acp] methyl ester + Malonyl-[acyl-carrier protein] <=> 3-Ketopimeloyl-[acp] methyl ester + CO2 + Acyl-carrier protein (R10119, EC 2.3.1.179). Catalysed by 3-oxoacyl-[acyl-carrier-protein] synthase II: BIS30_16365.
